One subsystem of BiGGr 562_13747, a genome-scale metabolic model of Escherichia coli (genome 562.13747): 9 reactions and 34 genes.
The model file names no subsystems; reactions are grouped by the subsystem or pathway that their identifiers have in BiGG, VMH, KEGG or MetaCyc, so a group may be only a fragment of its pathway.

1. acetate kinase, EC 2.7.2.1, 2.7.2.15
   acetate + ATP(4-) ⇌ acetyl phosphate(2-) + ADP(3-)  (cytosol)
   Genes: DBMFNDLI_03810 or DBMFNDLI_03024 or DBMFNDLI_02195

2. phosphotransacetylase, EC 2.3.1.8
   acetyl-CoA(4-) + hydrogenphosphate ⇌ acetyl phosphate(2-) + coenzyme A(4-)  (cytosol)
   Genes: DBMFNDLI_03809 or DBMFNDLI_03592

3. acetaldehyde dehydrogenase (acetylating), EC 1.2.1.10
   acetaldehyde + coenzyme A(4-) + NAD(1-) ⇌ acetyl-CoA(4-) + hydron + NADH(2-)  (cytosol)
   Genes: DBMFNDLI_00482 or DBMFNDLI_04825

4. alcohol dehydrogenase (ethanol), EC 1.1.1.1, 1.1.1.71
   ethanol + NAD(1-) ⇌ acetaldehyde + hydron + NADH(2-)  (cytosol)
   Genes: DBMFNDLI_04825 or DBMFNDLI_05121

5. oxaloacetate decarboxylase, EC 1.1.1.38, 1.1.1.40, 4.1.1.3
   hydron + oxaloacetate(2-) → carbon dioxide + pyruvate  (cytosol)
   Genes: DBMFNDLI_03023

6. pyruvate formate lyase, EC 2.3.1.54
   coenzyme A(4-) + pyruvate → acetyl-CoA(4-) + formate  (cytosol)
   Genes: (DBMFNDLI_04362 and DBMFNDLI_04363) or (DBMFNDLI_04362 and DBMFNDLI_02196) or (DBMFNDLI_01341 and DBMFNDLI_01340) or (DBMFNDLI_04362 and DBMFNDLI_04363 and DBMFNDLI_03460)

7. Formate-hydrogen lyase
   formate + hydron → carbon dioxide + dihydrogen  (cytosol)
   Genes: (DBMFNDLI_01203 and DBMFNDLI_03554 and DBMFNDLI_03557 and DBMFNDLI_03559 and DBMFNDLI_03564 and DBMFNDLI_03563 and DBMFNDLI_03558 and DBMFNDLI_03553 and DBMFNDLI_03556 and DBMFNDLI_03561 and DBMFNDLI_03565) or (DBMFNDLI_01203 and DBMFNDLI_02731 and DBMFNDLI_02730 and DBMFNDLI_02729 and DBMFNDLI_02733 and DBMFNDLI_02732 and DBMFNDLI_02734) Closed in the default model.

8. D-lactate dehydrogenase, EC 1.1.1.28
   (R)-lactate + NAD(1-) ⇌ hydron + NADH(2-) + pyruvate  (cytosol)
   Genes: DBMFNDLI_05029

9. acetyl-CoA synthetase, EC 6.2.1.1
   acetate + ATP(4-) + coenzyme A(4-) → acetyl-CoA(4-) + adenosine 5'-monophosphate(2-) + diphosphate(3-)  (cytosol)
   Genes: DBMFNDLI_01214

Genes: DBMFNDLI_00482, DBMFNDLI_04825, DBMFNDLI_01214, DBMFNDLI_04362, DBMFNDLI_04363, DBMFNDLI_02196, DBMFNDLI_01341, DBMFNDLI_01340, DBMFNDLI_03460, DBMFNDLI_03809, DBMFNDLI_03592, DBMFNDLI_03810, DBMFNDLI_03024, DBMFNDLI_02195, DBMFNDLI_05121, DBMFNDLI_03023, DBMFNDLI_01203, DBMFNDLI_03554, DBMFNDLI_03557, DBMFNDLI_03559, DBMFNDLI_03564, DBMFNDLI_03563, DBMFNDLI_03558, DBMFNDLI_03553, DBMFNDLI_03556, DBMFNDLI_03561, DBMFNDLI_03565, DBMFNDLI_02731, DBMFNDLI_02730, DBMFNDLI_02729, DBMFNDLI_02733, DBMFNDLI_02732, DBMFNDLI_02734, DBMFNDLI_05029

Subsystem: Pyruvate metabolism